SRR9275499.asm1 (Gibbons-Lab/2021_microbiome_course_data): Xenobiotic tolerance
Organism: an organism or community that the file does not name
10 reactions and 1 gene.
The model file names no subsystems; reactions are grouped by the subsystem or pathway that their identifiers have in BiGG, VMH, KEGG or MetaCyc, so a group may be only a fragment of its pathway.

1. TNT nitroreductase 4 Hydroxylamino 2 6 dinitrotoluene
   H+ + 2 Nicotinamide adenine dinucleotide phosphate - reduced + 2 4 6 Trinitrotoluene => 4 Hydroxylamino 2 6 dinitrotoluene + H2O + 2 Nicotinamide adenine dinucleotide phosphate  (cytosol)
   Genes: k141_53_25

2. 2 4 6 dinitrotoluene meisenheimer dihydrideTNT derived hydroxylamines condensation
   4 Hydroxylamino 2 6 dinitrotoluene + 2 4 6 trinitrotoluene Meisenheimer dihydride complex => N N bis 3 5 dinitrotolyl amine + H2O + Nitrite  (cytosol)
   Genes: none (spontaneous)

3. N N bis 3 5 dinitrotolyl  amine extrusion pump
   N N bis 3 5 dinitrotolyl amine [cytosol] + H+ [periplasm] => N N bis 3 5 dinitrotolyl amine [extracellular space] + H+ [cytosol]

4. TNT nitroreductase 4 Hydroxylamino 2 6 dinitrotoluene
   H+ + 2 Nicotinamide adenine dinucleotide - reduced + 2 4 6 Trinitrotoluene => 4 Hydroxylamino 2 6 dinitrotoluene + H2O + 2 Nicotinamide adenine dinucleotide  (cytosol)
   Genes: k141_53_25

5. TNT nitroreductase 2 Hydroxylamino 4 6 dinitrotoluene
   H+ + 2 Nicotinamide adenine dinucleotide phosphate - reduced + 2 4 6 Trinitrotoluene => 2 Hydroxylamino 4 6 dinitrotoluene + H2O + 2 Nicotinamide adenine dinucleotide phosphate  (cytosol)
   Genes: k141_53_25

6. 2 4 6 dinitrotoluene meisenheimer dihydrideTNT derived hydroxylamines condensation
   2 Hydroxylamino 4 6 dinitrotoluene + 2 4 6 trinitrotoluene Meisenheimer dihydride complex => N 2 methyl 3 5 dinitrophenyl 4 methyl 3 5 dinitroaniline + H2O + Nitrite  (cytosol)
   Genes: none (spontaneous)

7. N  2 methyl 3 5 dinitrophenyl  4 methyl 3 5 dinitroaniline extrusion pump
   N 2 methyl 3 5 dinitrophenyl 4 methyl 3 5 dinitroaniline [cytosol] + H+ [periplasm] => N 2 methyl 3 5 dinitrophenyl 4 methyl 3 5 dinitroaniline [extracellular space] + H+ [cytosol]

8. TNT nitroreductase 2 Hydroxylamino 4 6 dinitrotoluene
   H+ + 2 Nicotinamide adenine dinucleotide - reduced + 2 4 6 Trinitrotoluene => 2 Hydroxylamino 4 6 dinitrotoluene + H2O + 2 Nicotinamide adenine dinucleotide  (cytosol)
   Genes: k141_53_25

9. TNT nitroreductase Meisenheimer monohydride complex forming
   H+ + Nicotinamide adenine dinucleotide phosphate - reduced + 2 2 4 6 Trinitrotoluene => Nicotinamide adenine dinucleotide phosphate + 2 2 4 6 Trinitrotoluene Meisenheimer monohydride complex  (cytosol)

10. TNT nitroreductase Meisenheimer dihydride complex forming
   H+ + Nicotinamide adenine dinucleotide phosphate - reduced + 2 2 4 6 Trinitrotoluene Meisenheimer monohydride complex => Nicotinamide adenine dinucleotide phosphate + 2 2 4 6 trinitrotoluene Meisenheimer dihydride complex  (cytosol)